One subsystem of AGORA2 Bacillus cereus VD014, a genome-scale metabolic model of Bacillus cereus VD014, version 2.01: 9 reactions and 22 genes.

1. 3-Hydroxyisobutyryl-Coenzyme A Hydrolase, EC 3.1.2.4
   3-hydroxypropanoyl-CoA(4-) + H2O => 3-hydroxypropionate + CoA + H+  (cytosol)
   Genes: IIA_RS10820 or WP_000134923.1

2. Aminobutyraldehyde Dehydrogenase, EC 1.2.1.-, 1.2.1.19, 1.2.1.3
   4-Aminobutanal + H2O + NAD+ => 4-Aminobutanoate + 2 H+ + NADH  (cytosol)
   Genes: (WP_000716477.1 or WP_000028372.1 or IIA_RS05785 or IIA_RS16630) or (WP_000726549.1 or IIA_RS17885 or WP_000414846.1 or IIA_RS11125)

3. 4-Aminobutyraldehyde:nad[c]+ oxidoreductase, EC 1.2.1.3
   4-Aminobutanal + H2O + NADP+ <=> 4-Aminobutanoate + 2 H+ + NADPH  (cytosol)
   Genes: WP_000716477.1 or WP_000028372.1 or IIA_RS16630 or IIA_RS05785

4. Aspartate 1-Decarboxylase, EC 4.1.1.11, 4.1.1.15
   L-aspartate + H+ => beta-alanine + CO2  (cytosol)
   Genes: 1053223.3.1356.peg

5. B-alanine-pyruvate aminotransferase, EC 2.6.1.18
   beta-alanine + Pyruvate <=> L-alanine + 3-oxopropanoate  (cytosol)
   Genes: WP_000648388.1 or WP_000312916.1

6. N-(D-1-carboxyethyl)-beta-alanine:NAD+ oxidoreductase(beta-alanine-forming)
   beta-Alanopine + H2O + NAD+ <=> beta-alanine + H+ + NADH + Pyruvate  (cytosol)
   Genes: WP_000637212.1 or IIA_RS10295 or IIA_RS02730

7. N-Acetyl-beta-alanine amidohydrolase
   H2O + N-Acetyl-beta-alanine <=> Acetate + beta-alanine  (cytosol)
   Genes: IIA_RS19180 or WP_002164164.1

8. beta-Alanyl-CoA cmmonia-lyase
   beta-Alanyl-CoA <=> H+ + Ammonium + acryloyl-CoA(4-)  (cytosol)
   Genes: WP_000814001.1 or IIA_RS22100 or IIA_RS16605 or WP_000041258.1

9. Beta-Aminopropion Aldehyde:NAD+ Oxidoreductase
   beta-Aminopropion aldehyde + H2O + NAD+ => beta-alanine + 2 H+ + NADH  (cytosol)
   Genes: IIA_RS16630 or IIA_RS05785 or WP_000028372.1 or WP_000716477.1

Genes: IIA_RS10820, WP_000134923.1, WP_000716477.1, WP_000028372.1, IIA_RS05785, IIA_RS16630, WP_000726549.1, IIA_RS17885, WP_000414846.1, IIA_RS11125, WP_000648388.1, WP_000312916.1, 1053223.3.1356.peg, WP_000814001.1, IIA_RS22100, IIA_RS16605, WP_000041258.1, WP_000637212.1, IIA_RS10295, IIA_RS02730, IIA_RS19180, WP_002164164.1

Subsystem: Beta-alanine metabolism